One subsystem of EMBL GEMs Dakarella massiliensis ND3, a genome-scale metabolic model of Dakarella massiliensis ND3: 115 reactions and 34 genes.
The model file names no subsystems; reactions are grouped by the subsystem or pathway that their identifiers have in BiGG, VMH, KEGG or MetaCyc, so a group may be only a fragment of its pathway.

reaction | equation | compartment | EC | gene rule | PMID
3-oxoacyl-[acyl-carrier-protein] reductase (n-C4:0) | Acetoacetyl-ACP + H+ + Nicotinamide adenine dinucleotide phosphate - reduced <=> (3R)-3-Hydroxyacyl-[acyl-carrier protein] + Nicotinamide adenine dinucleotide phosphate | cytosol | 1.1.1.100 | WP_022442935.1 or WP_049687275.1 or WP_082164417.1 | -
3-hydroxyacyl-[acyl-carrier-protein] dehydratase (n-C4:0) | (3R)-3-Hydroxyacyl-[acyl-carrier protein] => But-2-enoyl-[acyl-carrier protein] + H2O | cytosol | 4.2.1.58 | WP_049686448.1 | -
Enoyl-[acyl-carrier-protein] reductase (NADH) (n-C4:0) | But-2-enoyl-[acyl-carrier protein] + H+ + Nicotinamide adenine dinucleotide - reduced => Butyryl-ACP (n-C4:0ACP) + Nicotinamide adenine dinucleotide | cytosol | 2.3.1.- | WP_022443178.1 | -
3-oxoacyl-[acyl-carrier-protein] synthase (n-C6:0) | Butyryl-ACP (n-C4:0ACP) + H+ + Malonyl-[acyl-carrier protein] => 3-Oxohexanoyl-[acyl-carrier protein] + Acyl carrier protein + CO2 | cytosol | 2.3.1.86 | WP_022443964.1 or WP_049687274.1 or WP_049687277.1 | -
3-oxoacyl-[acyl-carrier-protein] reductase (n-C6:0) | 3-Oxohexanoyl-[acyl-carrier protein] + H+ + Nicotinamide adenine dinucleotide phosphate - reduced <=> (R)-3-Hydroxyhexanoyl-[acyl-carrier protein] + Nicotinamide adenine dinucleotide phosphate | cytosol | 2.3.1.86 | WP_022442935.1 or WP_049687275.1 or WP_082164417.1 | -
3-hydroxyacyl-[acyl-carrier-protein] dehydratase (n-C6:0) | (R)-3-Hydroxyhexanoyl-[acyl-carrier protein] => H2O + Trans-Hex-2-enoyl-[acyl-carrier protein] | cytosol | 4.2.1.59 | WP_049686448.1 | -
Enoyl-[acyl-carrier-protein] reductase (NADH) (n-C6:0) | H+ + Nicotinamide adenine dinucleotide - reduced + Trans-Hex-2-enoyl-[acyl-carrier protein] => Hexanoyl-ACP (n-C6:0ACP) + Nicotinamide adenine dinucleotide | cytosol | 2.3.1.- | WP_022443178.1 | -
3-oxoacyl-[acyl-carrier-protein] synthase (n-C8:0) | H+ + Hexanoyl-ACP (n-C6:0ACP) + Malonyl-[acyl-carrier protein] => 3-Oxooctanoyl-[acyl-carrier protein] + Acyl carrier protein + CO2 | cytosol | 2.3.1.86 | WP_022443964.1 or WP_049687274.1 or WP_049687277.1 | -
3-oxoacyl-[acyl-carrier-protein] reductase (n-C8:0) | 3-Oxooctanoyl-[acyl-carrier protein] + H+ + Nicotinamide adenine dinucleotide phosphate - reduced <=> (R)-3-Hydroxyoctanoyl-[acyl-carrier protein] + Nicotinamide adenine dinucleotide phosphate | cytosol | 2.3.1.86 | WP_022442935.1 or WP_049687275.1 or WP_082164417.1 | -
3-hydroxyacyl-[acyl-carrier-protein] dehydratase (n-C8:0) | (R)-3-Hydroxyoctanoyl-[acyl-carrier protein] => H2O + Trans-Oct-2-enoyl-[acyl-carrier protein] | cytosol | 4.2.1.59 | WP_049686448.1 | -
Enoyl-[acyl-carrier-protein] reductase (NADH) (n-C8:0) | H+ + Nicotinamide adenine dinucleotide - reduced + Trans-Oct-2-enoyl-[acyl-carrier protein] => Nicotinamide adenine dinucleotide + Octanoyl-ACP (n-C8:0ACP) | cytosol | 2.3.1.- | WP_022443178.1 | -
3-oxoacyl-[acyl-carrier-protein] synthase (n-C10:0) | H+ + Malonyl-[acyl-carrier protein] + Octanoyl-ACP (n-C8:0ACP) => 3-Oxodecanoyl-[acyl-carrier protein] + Acyl carrier protein + CO2 | cytosol | 2.3.1.86 | WP_022443964.1 or WP_049687274.1 or WP_049687277.1 | -
3-oxoacyl-[acyl-carrier-protein] reductase (n-C10:0) | 3-Oxodecanoyl-[acyl-carrier protein] + H+ + Nicotinamide adenine dinucleotide phosphate - reduced <=> (R)-3-Hydroxydecanoyl-[acyl-carrier protein] + Nicotinamide adenine dinucleotide phosphate | cytosol | 2.3.1.86 | WP_022442935.1 or WP_049687275.1 or WP_082164417.1 | -
3-hydroxyacyl-[acyl-carrier-protein] dehydratase (n-C10:0) | (R)-3-Hydroxydecanoyl-[acyl-carrier protein] => H2O + Trans-Dec-2-enoyl-[acyl-carrier protein] | cytosol | 4.2.1.59 | WP_049686448.1 | -
Enoyl-[acyl-carrier-protein] reductase (NADH) (n-C10:0) | H+ + Nicotinamide adenine dinucleotide - reduced + Trans-Dec-2-enoyl-[acyl-carrier protein] => Decanoyl-ACP (n-C10:0ACP) + Nicotinamide adenine dinucleotide | cytosol | 2.3.1.- | WP_022443178.1 | -
3-oxoacyl-[acyl-carrier-protein] synthase (n-C12:0) | Decanoyl-ACP (n-C10:0ACP) + H+ + Malonyl-[acyl-carrier protein] => 3-Oxododecanoyl-[acyl-carrier protein] + Acyl carrier protein + CO2 | cytosol | 2.3.1.86 | WP_022443964.1 or WP_049687274.1 or WP_049687277.1 | -
3-oxoacyl-[acyl-carrier-protein] reductase (n-C12:0) | 3-Oxododecanoyl-[acyl-carrier protein] + H+ + Nicotinamide adenine dinucleotide phosphate - reduced <=> (R)-3-Hydroxydodecanoyl-[acyl-carrier protein] + Nicotinamide adenine dinucleotide phosphate | cytosol | 2.3.1.86 | WP_022442935.1 or WP_049687275.1 or WP_082164417.1 | -
3-hydroxyacyl-[acyl-carrier-protein] dehydratase (n-C12:0) | (R)-3-Hydroxydodecanoyl-[acyl-carrier protein] => H2O + Trans-Dodec-2-enoyl-[acyl-carrier protein] | cytosol | 4.2.1.59 | WP_049686448.1 | -
Enoyl-[acyl-carrier-protein] reductase (NADH) (n-C12:0) | H+ + Nicotinamide adenine dinucleotide - reduced + Trans-Dodec-2-enoyl-[acyl-carrier protein] => Dodecanoyl-ACP (n-C12:0ACP) + Nicotinamide adenine dinucleotide | cytosol | 2.3.1.- | WP_022443178.1 | -
3-oxoacyl-[acyl-carrier-protein] synthase (n-C14:0) | Dodecanoyl-ACP (n-C12:0ACP) + H+ + Malonyl-[acyl-carrier protein] => 3-Oxotetradecanoyl-[acyl-carrier protein] + Acyl carrier protein + CO2 | cytosol | 2.3.1.86 | WP_022443964.1 or WP_049687274.1 or WP_049687277.1 | -
3-oxoacyl-[acyl-carrier-protein] reductase (n-C14:0) | 3-Oxotetradecanoyl-[acyl-carrier protein] + H+ + Nicotinamide adenine dinucleotide phosphate - reduced <=> (R)-3-Hydroxytetradecanoyl-[acyl-carrier protein] + Nicotinamide adenine dinucleotide phosphate | cytosol | 2.3.1.86 | WP_022442935.1 or WP_049687275.1 or WP_082164417.1 | -
3-hydroxyacyl-[acyl-carrier-protein] dehydratase (n-C14:0) | (R)-3-Hydroxytetradecanoyl-[acyl-carrier protein] => H2O + Trans-Tetradec-2-enoyl-[acyl-carrier protein] | cytosol | 4.2.1.59 | WP_049686448.1 | -
Enoyl-[acyl-carrier-protein] reductase (NADH) (n-C14:0) | H+ + Nicotinamide adenine dinucleotide - reduced + Trans-Tetradec-2-enoyl-[acyl-carrier protein] => Myristoyl-ACP (n-C14:0ACP) + Nicotinamide adenine dinucleotide | cytosol | 2.3.1.- | WP_022443178.1 | -
3-oxoacyl-[acyl-carrier-protein] synthase (n-C16:0) | H+ + Malonyl-[acyl-carrier protein] + Myristoyl-ACP (n-C14:0ACP) => 3-Oxohexadecanoyl-[acyl-carrier protein] + Acyl carrier protein + CO2 | cytosol | 2.3.1.86 | WP_022443964.1 or WP_049687274.1 or WP_049687277.1 | -
3-oxoacyl-[acyl-carrier-protein] reductase (n-C16:0) | 3-Oxohexadecanoyl-[acyl-carrier protein] + H+ + Nicotinamide adenine dinucleotide phosphate - reduced <=> R-3-hydroxypalmitoyl-[acyl-carrier protein] + Nicotinamide adenine dinucleotide phosphate | cytosol | 2.3.1.86 | WP_022442935.1 or WP_049687275.1 or WP_082164417.1 | -
3-hydroxyacyl-[acyl-carrier-protein] dehydratase (n-C16:0) | R-3-hydroxypalmitoyl-[acyl-carrier protein] => H2O + Trans-Hexadec-2-enoyl-[acyl-carrier protein] | cytosol | 4.2.1.59 | WP_049686448.1 | -
Enoyl-[acyl-carrier-protein] reductase (NADH) (n-C16:0) | H+ + Nicotinamide adenine dinucleotide - reduced + Trans-Hexadec-2-enoyl-[acyl-carrier protein] => Nicotinamide adenine dinucleotide + Palmitoyl-ACP (n-C16:0ACP) | cytosol | 1.3.1.9 | WP_022443178.1 | -
3-oxoacyl-[acyl-carrier-protein] synthase (n-C18:0) | H+ + Malonyl-[acyl-carrier protein] + Palmitoyl-ACP (n-C16:0ACP) => 3-Oxooctadecanoyl-[acyl-carrier protein] + Acyl carrier protein + CO2 | cytosol | 2.3.1.41 | WP_022443964.1 or WP_049687274.1 or WP_049687277.1 | -
3-oxoacyl-[acyl-carrier-protein] reductase (n-C18:0) | 3-Oxooctadecanoyl-[acyl-carrier protein] + H+ + Nicotinamide adenine dinucleotide phosphate - reduced <=> (R)-3-Hydroxyoctadecanoyl-[acyl-carrier protein] + Nicotinamide adenine dinucleotide phosphate | cytosol | 1.1.1.100 | WP_022442935.1 or WP_049687275.1 or WP_082164417.1 | -
3-hydroxyacyl-[acyl-carrier-protein] dehydratase (n-C18:0) | (R)-3-Hydroxyoctadecanoyl-[acyl-carrier protein] => H2O + Trans-octadec-2-enoyl-[acyl-carrier protein] | cytosol | 4.2.1.61 | WP_049686448.1 | -
Enoyl-[acyl-carrier-protein] reductase (NADH) (n-C18:0) | H+ + Nicotinamide adenine dinucleotide - reduced + Trans-octadec-2-enoyl-[acyl-carrier protein] => Nicotinamide adenine dinucleotide + Octadecanoyl-ACP (n-C18:0ACP) | cytosol | 1.3.1.9 | WP_022443178.1 | -
Enoyl-[acyl-carrier-protein] reductase (NADPH) (n-C18:0) | H+ + Nicotinamide adenine dinucleotide phosphate - reduced + Trans-octadec-2-enoyl-[acyl-carrier protein] => Nicotinamide adenine dinucleotide phosphate + Octadecanoyl-ACP (n-C18:0ACP) | cytosol | 1.3.1.10 | WP_022443178.1 | -
Acyl-[acyl-carrier-protein] synthetase (n-C14:0) | Acyl carrier protein + ATP + Tetradecanoate (n-C14:0) => AMP + Myristoyl-ACP (n-C14:0ACP) + Diphosphate | cytosol | 6.2.1.20 | WP_049686671.1 | -
Acyl-[acyl-carrier-protein] synthetase  (n-C14:1) | Acyl carrier protein + ATP + Tetradecenoate (n-C14:1) => AMP + Diphosphate + Cis-tetradec-7-enoyl-[acyl-carrier protein] (n-C14:1) | cytosol | 6.2.1.20 | WP_049686671.1 | -
3-oxoacyl-[acyl-carrier-protein] synthase (n-C16:1) | H+ + Malonyl-[acyl-carrier protein] + Cis-tetradec-7-enoyl-[acyl-carrier protein] (n-C14:1) => 3-oxo-cis-palm-9-eoyl-[acyl-carrier protein] + Acyl carrier protein + CO2 | cytosol | 2.3.1.41 | WP_022443964.1 or WP_049687274.1 or WP_049687277.1 | -
3-oxoacyl-[acyl-carrier-protein] reductase (n-C16:1) | 3-oxo-cis-palm-9-eoyl-[acyl-carrier protein] + H+ + Nicotinamide adenine dinucleotide phosphate - reduced => (R)-3-hydroxy-cis-palm-9-eoyl-[acyl-carrier protein] + Nicotinamide adenine dinucleotide phosphate | cytosol | 1.1.1.100 | WP_022442935.1 or WP_049687275.1 or WP_082164417.1 | -
3-hydroxyacyl-[acyl-carrier-protein] dehydratase (n-C16:1) | (R)-3-hydroxy-cis-palm-9-eoyl-[acyl-carrier protein] => H2O + Trans-3-cis-9-palmitoleoyl-[acyl-carrier protein] | cytosol | 4.2.1.61 | WP_049686448.1 | -
Enoyl-[acyl-carrier-protein] reductase (NADH) (n-C16:1) | H+ + Nicotinamide adenine dinucleotide - reduced + Trans-3-cis-9-palmitoleoyl-[acyl-carrier protein] => Cis-hexadec-9-enoyl-[acyl-carrier protein] (n-C16:1) + Nicotinamide adenine dinucleotide | cytosol | 1.3.1.9 | WP_022443178.1 | -
3-oxoacyl-[acyl-carrier-protein] synthase (n-C18:1) | H+ + Cis-hexadec-9-enoyl-[acyl-carrier protein] (n-C16:1) + Malonyl-[acyl-carrier protein] => 3-oxo-cis-vacc-11-enoyl-[acyl-carrier protein] + Acyl carrier protein + CO2 | cytosol | 2.3.1.179 | WP_022443964.1 or WP_049687274.1 or WP_049687277.1 | -
3-oxoacyl-[acyl-carrier-protein] reductase (n-C18:1) | 3-oxo-cis-vacc-11-enoyl-[acyl-carrier protein] + H+ + Nicotinamide adenine dinucleotide phosphate - reduced => (R)-3-hydroxy-cis-vacc-11-enoyl-[acyl-carrier protein] + Nicotinamide adenine dinucleotide phosphate | cytosol | 1.1.1.100 | WP_022442935.1 or WP_049687275.1 or WP_082164417.1 | -
3-hydroxyacyl-[acyl-carrier-protein] dehydratase (n-C18:1) | (R)-3-hydroxy-cis-vacc-11-enoyl-[acyl-carrier protein] => H2O + Trans-3-cis-11-vacceoyl-[acyl-carrier protein] | cytosol | 4.2.1.61 | WP_049686448.1 | -
Enoyl-[acyl-carrier-protein] reductase (NADH) (n-C18:1) | H+ + Nicotinamide adenine dinucleotide - reduced + Trans-3-cis-11-vacceoyl-[acyl-carrier protein] => Nicotinamide adenine dinucleotide + Cis-octadec-11-enoyl-[acyl-carrier protein] (n-C18:1) | cytosol | 1.3.1.9 | WP_022443178.1 | -
Enoyl-[acyl-carrier-protein] reductase (NADPH) (n-C18:1) | H+ + Nicotinamide adenine dinucleotide phosphate - reduced + Trans-3-cis-11-vacceoyl-[acyl-carrier protein] => Nicotinamide adenine dinucleotide phosphate + Cis-octadec-11-enoyl-[acyl-carrier protein] (n-C18:1) | cytosol | 1.3.1.10 | WP_022443178.1 | -
Acyl-[acyl-carrier-protein] synthetase  (n-C16:0) | Acyl carrier protein + ATP + Hexadecanoate (n-C16:0) => AMP + Palmitoyl-ACP (n-C16:0ACP) + Diphosphate | cytosol | 6.2.1.20 | WP_049686671.1 | -
Acyl-[acyl-carrier-protein] synthetase  (n-C16:1) | Acyl carrier protein + ATP + Hexadecenoate (n-C16:1) => AMP + Cis-hexadec-9-enoyl-[acyl-carrier protein] (n-C16:1) + Diphosphate | cytosol | - | WP_049686671.1 | -
Acyl-[acyl-carrier-protein] synthetase  (n-C18:1) | Acyl carrier protein + ATP + Octadecenoate (n-C18:1) => AMP + Cis-octadec-11-enoyl-[acyl-carrier protein] (n-C18:1) + Diphosphate | cytosol | - | WP_049686671.1 | -
Acyl-[acyl-carrier-protein] synthetase  (n-C18:0) | Acyl carrier protein + ATP + Octadecanoate (n-C18:0) => AMP + Octadecanoyl-ACP (n-C18:0ACP) + Diphosphate | cytosol | 6.2.1.20 | WP_049686671.1 | -
Acyl-[acyl-carrier-protein] synthetase  (n-C12:0) | Acyl carrier protein + ATP + Dodecanoate (n-C12:0) => AMP + Dodecanoyl-ACP (n-C12:0ACP) + Diphosphate | cytosol | 6.2.1. | WP_049686671.1 | -
Acyl-[acyl-carrier-protein] synthetase  (n-C10:0) | Acyl carrier protein + ATP + Decanoate (n-C10:0) => AMP + Decanoyl-ACP (n-C10:0ACP) + Diphosphate | cytosol | 6.2.1.20 | WP_049686671.1 | -
Acyl-[acyl-carrier-protein] synthetase  (n-C8:0) | Acyl carrier protein + ATP + Octanoate (n-C8:0) => AMP + Octanoyl-ACP (n-C8:0ACP) + Diphosphate | cytosol | 6.2.1. | WP_049686671.1 | -
Enoyl-[acyl-carrier-protein] reductase (NADPH) (n-C16:1) | H+ + Nicotinamide adenine dinucleotide phosphate - reduced + Trans-3-cis-9-palmitoleoyl-[acyl-carrier protein] => Cis-hexadec-9-enoyl-[acyl-carrier protein] (n-C16:1) + Nicotinamide adenine dinucleotide phosphate | cytosol | 1.3.1.10 | WP_022443178.1 | -
Enoyl-[acyl-carrier-protein] reductase (NADPH) (n-C16:0) | H+ + Nicotinamide adenine dinucleotide phosphate - reduced + Trans-Hexadec-2-enoyl-[acyl-carrier protein] => Nicotinamide adenine dinucleotide phosphate + Palmitoyl-ACP (n-C16:0ACP) | cytosol | 1.3.1.10 | WP_022443178.1 | -
Enoyl-[acyl-carrier-protein] reductase (NADPH) (n-C14:0) | H+ + Nicotinamide adenine dinucleotide phosphate - reduced + Trans-Tetradec-2-enoyl-[acyl-carrier protein] => Myristoyl-ACP (n-C14:0ACP) + Nicotinamide adenine dinucleotide phosphate | cytosol | 2.3.1.86 | WP_022443178.1 | -
Enoyl-[acyl-carrier-protein] reductase (NADPH) (n-C12:0) | H+ + Nicotinamide adenine dinucleotide phosphate - reduced + Trans-Dodec-2-enoyl-[acyl-carrier protein] => Dodecanoyl-ACP (n-C12:0ACP) + Nicotinamide adenine dinucleotide phosphate | cytosol | 2.3.1.86 | WP_022443178.1 | -
Enoyl-[acyl-carrier-protein] reductase (NADPH) (n-C10:0) | H+ + Nicotinamide adenine dinucleotide phosphate - reduced + Trans-Dec-2-enoyl-[acyl-carrier protein] => Decanoyl-ACP (n-C10:0ACP) + Nicotinamide adenine dinucleotide phosphate | cytosol | 2.3.1.86 | WP_022443178.1 | -
Trans-2-decenoyl-ACP isomerase | Trans-Dec-2-enoyl-[acyl-carrier protein] <=> Cis-dec-3-enoyl-[acyl-carrier protein] (n-C10:1) | cytosol | - | - | -
3-oxoacyl-[acyl-carrier-protein] synthase (n-C12:1) | Cis-dec-3-enoyl-[acyl-carrier protein] (n-C10:1) + H+ + Malonyl-[acyl-carrier protein] => 3-oxo-cis-dodec-5-enoyl-[acyl-carrier protein] + Acyl carrier protein + CO2 | cytosol | 2.3.1.41 | WP_022443964.1 or WP_049687274.1 or WP_049687277.1 | -
3-oxoacyl-[acyl-carrier-protein] reductase (n-C12:1) | 3-oxo-cis-dodec-5-enoyl-[acyl-carrier protein] + H+ + Nicotinamide adenine dinucleotide phosphate - reduced => (R)-3-hydroxy-cis-dodec-5-enoyl-[acyl-carrier protein] + Nicotinamide adenine dinucleotide phosphate | cytosol | 1.1.1.100 | WP_022442935.1 or WP_049687275.1 or WP_082164417.1 | -
3-hydroxyacyl-[acyl-carrier-protein] dehydratase (n-C12:1) | (R)-3-hydroxy-cis-dodec-5-enoyl-[acyl-carrier protein] => H2O + Trans-3-cis-5-dodecenoyl-[acyl-carrier protein] | cytosol | 4.2.1.61 | WP_049686448.1 | -
Enoyl-[acyl-carrier-protein] reductase (NADH) (n-C12:1) | H+ + Nicotinamide adenine dinucleotide - reduced + Trans-3-cis-5-dodecenoyl-[acyl-carrier protein] => Cis-dodec-5-enoyl-[acyl-carrier protein] (n-C12:1) + Nicotinamide adenine dinucleotide | cytosol | 1.3.1.9 | WP_022443178.1 | -
3-oxoacyl-[acyl-carrier-protein] synthase (n-C14:1) | Cis-dodec-5-enoyl-[acyl-carrier protein] (n-C12:1) + H+ + Malonyl-[acyl-carrier protein] => 3-oxo-cis-myristol-7-eoyl-[acyl-carrier protein] + Acyl carrier protein + CO2 | cytosol | 2.3.1.41 | WP_022443964.1 or WP_049687274.1 or WP_049687277.1 | -
3-oxoacyl-[acyl-carrier-protein] reductase (n-C14:1) | 3-oxo-cis-myristol-7-eoyl-[acyl-carrier protein] + H+ + Nicotinamide adenine dinucleotide phosphate - reduced => (R)-3-hydroxy-cis-myristol-7-eoyl-[acyl-carrier protein] + Nicotinamide adenine dinucleotide phosphate | cytosol | 1.1.1.100 | WP_022442935.1 or WP_049687275.1 or WP_082164417.1 | -
3-hydroxyacyl-[acyl-carrier-protein] dehydratase (n-C14:1) | (R)-3-hydroxy-cis-myristol-7-eoyl-[acyl-carrier protein] => H2O + Trans-3-cis-7-myristoleoyl-[acyl-carrier protein] | cytosol | 4.2.1.61 | WP_049686448.1 | -
Enoyl-[acyl-carrier-protein] reductase (NADH) (n-C14:1) | H+ + Nicotinamide adenine dinucleotide - reduced + Trans-3-cis-7-myristoleoyl-[acyl-carrier protein] => Nicotinamide adenine dinucleotide + Cis-tetradec-7-enoyl-[acyl-carrier protein] (n-C14:1) | cytosol | 1.3.1.9 | WP_022443178.1 | -
Enoyl-[acyl-carrier-protein] reductase (NADPH) (n-C14:1) | H+ + Nicotinamide adenine dinucleotide phosphate - reduced + Trans-3-cis-7-myristoleoyl-[acyl-carrier protein] => Nicotinamide adenine dinucleotide phosphate + Cis-tetradec-7-enoyl-[acyl-carrier protein] (n-C14:1) | cytosol | 1.3.1.10 | WP_022443178.1 | -
Enoyl-[acyl-carrier-protein] reductase (NADPH) (n-C12:1) | H+ + Nicotinamide adenine dinucleotide phosphate - reduced + Trans-3-cis-5-dodecenoyl-[acyl-carrier protein] => Cis-dodec-5-enoyl-[acyl-carrier protein] (n-C12:1) + Nicotinamide adenine dinucleotide phosphate | cytosol | 1.3.1.10 | WP_022443178.1 | -
Enoyl-[acyl-carrier-protein] reductase (NADPH) (n-C8:0) | H+ + Nicotinamide adenine dinucleotide phosphate - reduced + Trans-Oct-2-enoyl-[acyl-carrier protein] => Nicotinamide adenine dinucleotide phosphate + Octanoyl-ACP (n-C8:0ACP) | cytosol | 2.3.1.86 | WP_022443178.1 | -
Enoyl-[acyl-carrier-protein] reductase (NADPH) (n-C6:0) | H+ + Nicotinamide adenine dinucleotide phosphate - reduced + Trans-Hex-2-enoyl-[acyl-carrier protein] => Hexanoyl-ACP (n-C6:0ACP) + Nicotinamide adenine dinucleotide phosphate | cytosol | 2.3.1.86 | WP_022443178.1 | -
Enoyl-[acyl-carrier-protein] reductase (NADPH) (n-C4:0) | But-2-enoyl-[acyl-carrier protein] + H+ + Nicotinamide adenine dinucleotide phosphate - reduced => Butyryl-ACP (n-C4:0ACP) + Nicotinamide adenine dinucleotide phosphate | cytosol | 2.3.1.86 | WP_022443178.1 | -
D-alanine-D-alanine ligase (reversible) | 2 D-Alanine + ATP <=> ADP + D-Alanyl-D-alanine + H+ + Phosphate | cytosol | 6.3.2.4 | WP_082164604.1 | -
UDP-N-acetylmuramoyl-L-alanyl-D-glutamyl-meso-2,6-diaminopimeloyl-D-alanyl-D-alanine synthetase | D-Alanyl-D-alanine + ATP + UDP-N-acetylmuramoyl-L-alanyl-D-gamma-glutamyl-meso-2,6-diaminopimelate => ADP + H+ + Phosphate + UDP-N-acetylmuramoyl-L-alanyl-D-glutamyl-meso-2,6-diaminopimeloyl-D-alanyl-D-alanine | cytosol | 6.3.2.10 | WP_049687393.1 | -
Phospho-N-acetylmuramoyl-pentapeptide-transferase (meso-2,6-diaminopimelate) | Undecaprenyl phosphate + UDP-N-acetylmuramoyl-L-alanyl-D-glutamyl-meso-2,6-diaminopimeloyl-D-alanyl-D-alanine => Undecaprenyl-diphospho-N-acetylmuramoyl-L-alanyl-D-glutamyl-meso-2,6-diaminopimeloyl-D-alanyl-D-alanine + UMP | cytosol | 2.7.8.13 | WP_022444298.1 | -
UDP-N-acetylglucosamine-N-acetylmuramyl-(pentapeptide)pyrophosphoryl-undecaprenol N-acetylglucosamine transferase | UDP-N-acetyl-D-glucosamine + Undecaprenyl-diphospho-N-acetylmuramoyl-L-alanyl-D-glutamyl-meso-2,6-diaminopimeloyl-D-alanyl-D-alanine => H+ + Undecaprenyl-diphospho-N-acetylmuramoyl-(N-acetylglucosamine)-L-ala-D-glu-meso-2,6-diaminopimeloyl-D-ala-D-ala + UDP | cytosol | 2.4.1.227 | WP_049687391.1 | -
Fatty-acid-CoA ligase (decanoate transport via vectoral Co-A coupling) | ATP [cytosol] + Coenzyme A [cytosol] + Decanoate (n-C10:0) [periplasm] + H+ [periplasm] => AMP [cytosol] + Decanoyl-CoA (n-C10:0CoA) [cytosol] + H+ [cytosol] + Diphosphate [cytosol] | several | - | WP_022443400.1 or WP_049686618.1 | -
Fatty-acid-CoA thioesterase (decanoate) | Decanoyl-CoA (n-C10:0CoA) + H2O => Coenzyme A + Decanoate (n-C10:0) + H+ | cytosol | 3.1.2.2 | - | -
Fatty-acid-CoA ligase (dodecanoate transport via vectoral Co-A coupling) | ATP [cytosol] + Coenzyme A [cytosol] + Dodecanoate (n-C12:0) [periplasm] + H+ [periplasm] => AMP [cytosol] + Dodecanoyl-CoA (n-C12:0CoA) [cytosol] + H+ [cytosol] + Diphosphate [cytosol] | several | - | WP_022443400.1 or WP_049686618.1 | -
Fatty-acid-CoA ligase (tetradecanoate transport via vectoral Co-A coupling) | ATP [cytosol] + Coenzyme A [cytosol] + H+ [periplasm] + Tetradecanoate (n-C14:0) [periplasm] => AMP [cytosol] + H+ [cytosol] + Diphosphate [cytosol] + Tetradecanoyl-CoA (n-C14:0CoA) [cytosol] | several | - | WP_022443400.1 or WP_049686618.1 | -
Fatty-acid-CoA thioesterase (tetradecanoate) | H2O + Tetradecanoyl-CoA (n-C14:0CoA) => Coenzyme A + H+ + Tetradecanoate (n-C14:0) | cytosol | 3.1.2.2 | - | -
Fatty-acid-CoA ligase (tetradecenoate transport via vectoral Co-A coupling) | ATP [cytosol] + Coenzyme A [cytosol] + H+ [periplasm] + Tetradecenoate (n-C14:1) [periplasm] => AMP [cytosol] + H+ [cytosol] + Diphosphate [cytosol] + Tetradecenoyl-CoA (n-C14:1CoA) [cytosol] | several | - | WP_022443400.1 or WP_049686618.1 | -
Fatty-acid-CoA thioesterase (tetradecenoate) | H2O + Tetradecenoyl-CoA (n-C14:1CoA) => Coenzyme A + H+ + Tetradecenoate (n-C14:1) | cytosol | - | - | -
Fatty-acid-CoA ligase (hexadecanoate transport via vectoral Co-A coupling) | ATP [cytosol] + Coenzyme A [cytosol] + H+ [periplasm] + Hexadecanoate (n-C16:0) [periplasm] => AMP [cytosol] + H+ [cytosol] + Palmitoyl-CoA (n-C16:0CoA) [cytosol] + Diphosphate [cytosol] | several | - | WP_022443400.1 or WP_049686618.1 | -
Fatty-acid-CoA thioesterase (hexadecanoate) | H2O + Palmitoyl-CoA (n-C16:0CoA) => Coenzyme A + H+ + Hexadecanoate (n-C16:0) | cytosol | 3.1.2.22 | - | -
Fatty-acid-CoA ligase (hexadecenoate transport via vectoral Co-A coupling) | ATP [cytosol] + Coenzyme A [cytosol] + H+ [periplasm] + Hexadecenoate (n-C16:1) [periplasm] => AMP [cytosol] + H+ [cytosol] + Hexadecenoyl-CoA (n-C16:1CoA) [cytosol] + Diphosphate [cytosol] | several | - | WP_022443400.1 or WP_049686618.1 | -
Fatty-acid-CoA thioesterase (hexadecenoate) | H2O + Hexadecenoyl-CoA (n-C16:1CoA) => Coenzyme A + H+ + Hexadecenoate (n-C16:1) | cytosol | - | - | -
Fatty-acid-CoA ligase (octadecanoate transport via vectoral Co-A coupling) | ATP [cytosol] + Coenzyme A [cytosol] + H+ [periplasm] + Octadecanoate (n-C18:0) [periplasm] => AMP [cytosol] + H+ [cytosol] + Diphosphate [cytosol] + Stearoyl-CoA (n-C18:0CoA) [cytosol] | several | - | WP_022443400.1 or WP_049686618.1 | -
Fatty-acid-CoA thioesterase (octadecanoate) | H2O + Stearoyl-CoA (n-C18:0CoA) => Coenzyme A + H+ + Octadecanoate (n-C18:0) | cytosol | 3.1.2.2 | - | -
Fatty-acid-CoA ligase (octadecenoate transport via vectoral Co-A coupling) | ATP [cytosol] + Coenzyme A [cytosol] + H+ [periplasm] + Octadecenoate (n-C18:1) [periplasm] => AMP [cytosol] + H+ [cytosol] + Octadecenoyl-CoA (n-C18:1CoA) [cytosol] + Diphosphate [cytosol] | several | - | WP_022443400.1 or WP_049686618.1 | -
Fatty-acid-CoA ligase (hexanoate transport via vectoral Co-A coupling) | ATP [cytosol] + Coenzyme A [cytosol] + H+ [periplasm] + Hexanoate (n-C6:0) [periplasm] => AMP [cytosol] + H+ [cytosol] + Hexanoyl-CoA (n-C6:0CoA) [cytosol] + Diphosphate [cytosol] | several | - | WP_022443400.1 or WP_049686618.1 | -
Fatty-acid-CoA thioesterase (hexanoate) | H2O + Hexanoyl-CoA (n-C6:0CoA) => Coenzyme A + H+ + Hexanoate (n-C6:0) | cytosol | - | - | -
Fatty-acid-CoA ligase (octanoate transport via vectoral Co-A coupling) | ATP [cytosol] + Coenzyme A [cytosol] + H+ [periplasm] + Octanoate (n-C8:0) [periplasm] => AMP [cytosol] + H+ [cytosol] + Octanoyl-CoA (n-C8:0CoA) [cytosol] + Diphosphate [cytosol] | several | - | WP_022443400.1 or WP_049686618.1 | -
Fatty-acid-CoA thioesterase (octanoate) | H2O + Octanoyl-CoA (n-C8:0CoA) => Coenzyme A + H+ + Octanoate (n-C8:0) | cytosol | - | - | -
Glucosamine-1-phosphate N-acetyltransferase | Acetyl-CoA + D-Glucosamine 1-phosphate => N-Acetyl-D-glucosamine 1-phosphate + Coenzyme A + H+ | cytosol | 2.3.1.157 | WP_022442876.1 or WP_049686545.1 | -
UDP-N-acetylglucosamine diphosphorylase | N-Acetyl-D-glucosamine 1-phosphate + H+ + UTP => Diphosphate + UDP-N-acetyl-D-glucosamine | cytosol | 2.7.7.23 | WP_022442876.1 or WP_049686545.1 | -
UDP-N-acetylglucosamine 1-carboxyvinyltransferase | Phosphoenolpyruvate + UDP-N-acetyl-D-glucosamine => Phosphate + UDP-N-acetyl-3-O-(1-carboxyvinyl)-D-glucosamine | cytosol | 2.5.1.7 | WP_049686520.1 | -
UDP-N-acetylenolpyruvoylglucosamine reductase | H+ + Nicotinamide adenine dinucleotide phosphate - reduced + UDP-N-acetyl-3-O-(1-carboxyvinyl)-D-glucosamine => Nicotinamide adenine dinucleotide phosphate + UDP-N-acetylmuramate | cytosol | 1.3.1.98 | WP_053101851.1 | -
UDP-N-acetylmuramoyl-L-alanine synthetase | L-Alanine + ATP + UDP-N-acetylmuramate => ADP + H+ + Phosphate + UDP-N-acetylmuramoyl-L-alanine | cytosol | 6.3.2.8 | WP_049687390.1 | -
UDP-N-acetylmuramoyl-L-alanyl-D-glutamate synthetase | ATP + D-Glutamate + UDP-N-acetylmuramoyl-L-alanine => ADP + H+ + Phosphate + UDP-N-acetylmuramoyl-L-alanyl-D-glutamate | cytosol | 6.3.2.9 | WP_049687392.1 | -
UDP-N-acetylmuramoyl-L-alanyl-D-glutamyl-meso-2,6-diaminopimelate synthetase | Meso-2,6-Diaminoheptanedioate + ATP + UDP-N-acetylmuramoyl-L-alanyl-D-glutamate => ADP + H+ + Phosphate + UDP-N-acetylmuramoyl-L-alanyl-D-gamma-glutamyl-meso-2,6-diaminopimelate | cytosol | 6.3.2.13 | WP_049687394.1 | -
Alpha-D-glucose cytidylyltransferase | CTP + D-Glucose 1-phosphate + H+ <=> Diphosphate + CDP-glucose | cytosol | 2.7.7.33 | - | -
CDP glucose 4 6 dehydratase | CDP-glucose => H2O + CDP-4-dehydro-6-deoxy-D-glucose | cytosol | 4.2.1.45 | - | -
CDP 4 dehydro 6 deoxyglucose reductase | H+ + Nicotinamide adenine dinucleotide - reduced + CDP-4-dehydro-6-deoxy-D-glucose => H2O + Nicotinamide adenine dinucleotide + CDP-4-dehydro-3-6-dideoxy-D-glucose | cytosol | - | - | -
CDP abequose synthase | H+ + Nicotinamide adenine dinucleotide - reduced + CDP-4-dehydro-3-6-dideoxy-D-glucose => Nicotinamide adenine dinucleotide + CDP-abequose | cytosol | - | - | -
Glucose-1-phosphate thymidylyltransferase | DTTP + D-Glucose 1-phosphate + H+ => DTDPglucose + Diphosphate | cytosol | 2.7.7.24 | WP_022442953.1 | -
DTDPglucose 4,6-dehydratase | DTDPglucose => DTDP-4-dehydro-6-deoxy-D-glucose + H2O | cytosol | 4.2.1.46 | WP_049687166.1 | -
DTDP-4-dehydrorhamnose 3,5-epimerase | DTDP-4-dehydro-6-deoxy-D-glucose => DTDP-4-dehydro-6-deoxy-L-mannose | cytosol | 5.1.3.13 | WP_022442952.1 | -
DTDP-4-dehydrorhamnose reductase | DTDP-4-dehydro-6-deoxy-L-mannose + H+ + Nicotinamide adenine dinucleotide phosphate - reduced => DTDP-L-rhamnose + Nicotinamide adenine dinucleotide phosphate | cytosol | 1.1.1.133 | WP_053101847.1 | -
UTP-glucose-1-phosphate uridylyltransferase (irreversible) | D-Glucose 1-phosphate + H+ + UTP => Diphosphate + UDPglucose | cytosol | 2.7.7.9 | WP_022443270.1 | -
UDPglucose 6-dehydrogenase | H2O + 2 Nicotinamide adenine dinucleotide + UDPglucose => 3 H+ + 2 Nicotinamide adenine dinucleotide - reduced + UDP-D-glucuronate | cytosol | 1.1.1.22 | WP_022444380.1 | -
Glutamine-fructose-6-phosphate transaminase | D-Fructose 6-phosphate + L-Glutamine => D-Glucosamine 6-phosphate + L-Glutamate | cytosol | 2.6.1.16 | WP_022444209.1 | -
Phosphoglucosamine mutase | D-Glucosamine 1-phosphate <=> D-Glucosamine 6-phosphate | cytosol | 5.4.2.10 | WP_022443815.1 | -
Glutamate racemase | D-Glutamate <=> L-Glutamate | cytosol | 5.1.1.3 | WP_049686631.1 | -
Mannose-1-phosphate guanylyltransferase (GDP) | GDP + H+ + D-Mannose 1-phosphate => GDP-D-mannose + Phosphate | cytosol | 2.7.7.22 | WP_022442876.1 | -
Myo-inositol 1-phosphatase | H2O + 1D-myo-Inositol 1-phosphate => Myo-Inositol + Phosphate | cytosol | 3.1.3.25 | WP_049687215.1 | -
O-antigen Acetyl-Transferase | Acetyl-CoA + Undecaprenyl diphosphate galactose-rhamnose-mannose-abequose => Coenzyme A + Undecaprenyl diphosphate galactose-rhamnose-mannose-abequose-acetyl | cytosol | - | - | -
Undecaprenyl-diphosphatase | H2O + Undecaprenyl diphosphate => H+ + Phosphate + Undecaprenyl phosphate | cytosol | - | WP_049686615.1 or WP_049687159.1 | -

Genes: WP_049686448.1, WP_022442935.1, WP_049687275.1, WP_082164417.1, WP_022443964.1, WP_049687274.1, WP_049687277.1, WP_049686671.1, WP_082164604.1, WP_022443178.1, WP_022443400.1, WP_049686618.1, WP_022442876.1, WP_049686545.1, WP_022442953.1, WP_022443270.1, WP_022444209.1, WP_049686631.1, WP_049687215.1, WP_022444298.1, WP_022443815.1, WP_022442952.1, WP_053101847.1, WP_049687166.1, WP_049687394.1, WP_049686520.1, WP_049687391.1, WP_049687392.1, WP_049687390.1, WP_053101851.1, WP_049686615.1, WP_049687159.1, WP_022444380.1, WP_049687393.1

Subsystem: Cell Envelope Biosynthesis